One subsystem of SRR9274659.asm1 (Gibbons-Lab/2021_microbiome_course_data), a genome-scale metabolic model of an organism or community that the file does not name: 14 reactions and 19 genes.
The model file names no subsystems; reactions are grouped by the subsystem or pathway that their identifiers have in BiGG, VMH, KEGG or MetaCyc, so a group may be only a fragment of its pathway.

- (S)-2-Hydroxyglutarate + NAD+ <-> 2-Oxoglutarate + H+ + NADH in the cytosol. (S)-alpha-hydroxyglutarate dehydrogenase (EC 1.1.1.272, 1.1.1.399), encoded by k141_4_111. MetaNetX MNXR95630.
- NADP+ + D-Serine <-> 2-Aminomalonate semialdehyde + H+ + NADPH in the cytosol. D-serine dehydrogenase, encoded by k141_4_37. Rhea 30107, 30108; MetaNetX MNXR97797.
- NADP+ + L-Serine <-> 2-Aminomalonate semialdehyde + H+ + NADPH in the cytosol. L-serine dehydrogenase (EC 1.1.1.276), encoded by k141_4_37. Rhea 21596, 21597; KEGG R06126; MetaNetX MNXR101242.
- ATP + (R)-Glycerate -> D-Glycerate 2-phosphate + ADP + H+ in the cytosol. Glycerate kinase (EC 2.7.1.165, 2.7.1.31), encoded by k141_17_346 or k141_4_51. Rhea 27377, 27378; KEGG R08572; MetaNetX MNXR100329.
- L-Aspartate 4-semialdehyde + H+ + NADH -> L-Homoserine + NAD+ in the cytosol. Homoserine dehydrogenase  NADH   irreversible (EC 1.1.1.3), encoded by k141_35_64. Rhea 15757, 15758; KEGG R01773; MetaNetX MNXR100735.
- 3-Phospho-D-glycerate + NAD+ -> 3-Phosphohydroxypyruvate + H+ + NADH in the cytosol. Phosphoglycerate dehydrogenase (EC 1.1.1.95), encoded by k141_39_266 or k141_4_111 or k141_4_45 or k141_9_123 or (k141_4_111 and k141_9_123). Rhea 12641, 12642; KEGG R01513; MetaNetX MNXR102527.
- 3-Phosphohydroxypyruvate + L-Glutamate -> 2-Oxoglutarate + O-Phospho-L-serine in the cytosol. Phosphoserine transaminase (EC 2.6.1.52), encoded by k141_27_139 or k141_4_44. Rhea 14329, 14330; KEGG R04173; MetaNetX MNXR103225.
- H2O + O-Phospho-L-serine -> Phosphate + L-Serine in the cytosol. Phosphoserine phosphatase (L-serine) (EC 3.1.3.3), encoded by k141_24_95 or (k141_24_95 and k141_38_103). Rhea 21208, 21209; KEGG R00582; MetaNetX MNXR103260.
- L-Serine + 5,6,7,8-Tetrahydrofolate <-> Glycine + H2O + 5,10-Methylenetetrahydrofolate in the cytosol. Glycine hydroxymethyltransferase, reversible (EC 2.1.2.1), encoded by k141_24_282. Rhea 15481, 15482; KEGG R00945; MetaNetX MNXR100142.
- Acetyl-CoA + Glycine <-> L-2-Amino-3-oxobutanoate + CoA in the cytosol. Glycine C-acetyltransferase (EC 2.3.1.29, 2.3.1.37), encoded by k141_28_15. Rhea 20736, 20737; KEGG R00371; MetaNetX MNXR100313.
- L-Serine -> Ammonium + Pyruvate in the cytosol. L-serine deaminase (EC 4.3.1.15, 4.3.1.17, 4.3.1.19), encoded by k141_21_220 or k141_39_167. Rhea 19169, 19170; KEGG R00220, R00223; MetaNetX MNXR104339.
- H2O + O-Phospho-L-serine -> Phosphate + L-Serine in the periplasm. Phospho-L-serine phosphatase (periplasmic) (EC 3.1.3.3), encoded by k141_38_123. Rhea 21208, 21209; KEGG R00582; MetaNetX MNXR103260.
- D-Serine -> Ammonium + Pyruvate in the cytosol. D-serine deaminase (EC 4.3.1.18), encoded by k141_39_167. Rhea 13977, 13978; KEGG R00221; MetaNetX MNXR104338.
- NAD+ + L-Threonine -> L-2-Amino-3-oxobutanoate + H+ + NADH in the cytosol. L-threonine dehydrogenase (EC 1.1.1.103), encoded by k141_17_446 or k141_28_16. Rhea 13161, 13162; KEGG R01465; MetaNetX MNXR103402.

Genes: k141_4_111, k141_4_37, k141_24_282, k141_28_15, k141_17_346, k141_4_51, k141_35_64, k141_39_266, k141_4_45, k141_9_123, k141_27_139, k141_4_44, k141_24_95, k141_38_103, k141_38_123, k141_39_167, k141_21_220, k141_17_446, k141_28_16

Subsystem: Glycine and Serine Metabolism